Chloroalkane and chloroalkene degradation in Corynebacterium striatum
Subsystem of 43770.575 (emmamglass/PATHGENN), a genome-scale metabolic model of Corynebacterium striatum. It holds 6 reactions and 7 genes.
The model file names no subsystems; reactions are grouped by the subsystem or pathway that their identifiers have in BiGG, VMH, KEGG or MetaCyc, so a group may be only a fragment of its pathway.
The model names genes by KEGG entries, such as seds:AAY24_16615. These are probably homologs, not this organism's own genes.

- Ethyne + H2O + ATP + H+ + Reducedferredoxin ⇌ Ethylene + ADP + Phosphate + Oxidizedferredoxin in the cytosol. Reduced Ferredoxin:Acetylene Oxidoreductase (Atp-Hydrolysing) (EC 1.18.6.1), encoded by seds:AAY24_16615 or mig:Metig_1419.
- cis-3-Chloro-2-propene-1-ol + NAD ⇌ cis-3-Chloroallyl aldehyde + NADH + H+ in the cytosol. cis-3-Chloro-2-propene-1-ol:NAD+ oxidoreductase (EC 1.1.1.1), encoded by cee:CENDO_04025 or hya:HY04AAS1_1631.
- H2O + cis-3-Chloroallyl aldehyde → cis-3-Chloroacrylic acid + 3 H+ in the cytosol. rxn06890 (EC 1.2.1.3), encoded by bme:BMEII0141.
- 2-Chloroethanal + H2O + NAD ⇌ Chloroacetic acid + NADH + 2 H+ in the cytosol. Chloroacetaldehyde:NAD+ oxidoreductase (EC 1.2.1.-, 1.2.1.3), encoded by bme:BMEII0141.
- H2O + NAD + Formaldehyde ⇌ NADH + Formate + 2 H+ in the cytosol. Formaldehyde dehydrogenase (EC 1.2.1.46), encoded by malk:MalAC0309_0109.
- 1,2-Ethanediol → Ethylene oxide + H2O in the cytosol. ethylene oxide hydrolase (EC 3.3.2.10), encoded by sch:Sphch_3450.